A KEGG organism pathway
Organism: Agrobacterium tumefaciens Ach5 (Prokaryotes > Bacteria > Alphaproteobacteria > Agrobacterium)
The steps and any description are KEGG's general ones. This genome's genes are matched to them by orthology.

## Genes
- Ach5_41580: endonuclease III [K10773; EC 3.2.2.-, 4.2.99.18]
- Ach5_23220: uracil-DNA glycosylase [K03648; EC 3.2.2.27]
- mutY (Ach5_07170): A/G-specific adenine glycosylase [K03575; EC 3.2.2.31]
- Ach5_31840: 3-methyladenine DNA glycosylase [K03652; EC 3.2.2.21]
- mutM (Ach5_02970): formamidopyrimidine-DNA glycosylase [K10563; EC 3.2.2.23, 4.2.99.18]
- alkA (Ach5_34350): DNA-3-methyladenine glycosidase II [K01247; EC 3.2.2.21]
- tag (Ach5_05910): 3-methyladenine-DNA glycosylase [K01246; EC 3.2.2.20]
- dpo (Ach5_20610): DNA polymerase [K21929; EC 3.2.2.27]
- Ach5_09110: DNA polymerase [K21929; EC 3.2.2.27]
- xthA (Ach5_16430): exodeoxyribonuclease III [K01142; EC 3.1.11.2]
- xthA (Ach5_26440): exodeoxyribonuclease III [K01142; EC 3.1.11.2]
- polA (Ach5_00980): DNA polymerase I [K02335; EC 2.7.7.7]
- recJ (Ach5_15200): single-stranded-DNA-specific exonuclease [K07462; EC 3.1.-.-]
- Ach5_19700: DNA ligase [K01972; EC 6.5.1.2]

This pathway is Base excision repair - Agrobacterium tumefaciens Ach5.
KEGG pathway atf03410
Class: Genetic Information Processing > Replication and repair
